Drug metabolism - cytochrome P450 in Lactobacillus crispatus
Subsystem of Lactobacillus crispatus MV-1A-US (Tjmoutinho/Lactobacillus), a genome-scale metabolic model of Lactobacillus crispatus. It holds 3 reactions and 4 genes.
The model file names no subsystems; reactions are grouped by the subsystem or pathway that their identifiers have in BiGG, VMH, KEGG or MetaCyc, so a group may be only a fragment of its pathway.

1. 4-hydroxy-5-phenyltetrahydro-1,3-oxazin-2-one:NAD+ oxidoreductase (rxn11838_c), EC 1.1.1.1
   NAD + 4-Hydroxy-5-phenyltetrahydro-1,3-oxazin-2-one <=> NADH + H+ + 5-Phenyl-1,3-oxazinane-2,4-dione  (cytosol)
   Genes: 575596_._3_._peg_._2030 or 575596_._3_._peg_._2031 or 575596_._3_._peg_._257 or 575596_._3_._peg_._275

2. alcophosphamide:NAD+ oxidoreductase (rxn11809_c), EC 1.1.1.1
   NADH + H+ + Aldophosphamide <=> NAD + Alcophosphamide  (cytosol)
   Genes: 575596_._3_._peg_._2030 or 575596_._3_._peg_._2031 or 575596_._3_._peg_._257 or 575596_._3_._peg_._275

3. 2-phenyl-1,3-propanediol monocarbamate:NAD+ oxidoreductase (rxn11834_c), EC 1.1.1.1
   NAD + 2-Phenyl-1,3-propanediol monocarbamate <=> NADH + H+ + 3-Carbamoyl-2-phenylpropionaldehyde  (cytosol)
   Genes: 575596_._3_._peg_._2030 or 575596_._3_._peg_._2031 or 575596_._3_._peg_._257 or 575596_._3_._peg_._275